# Base excision repair - Klebsiella michiganensis M1
KEGG pathway kom03410
Organism: Klebsiella michiganensis M1 (Prokaryotes > Bacteria > Enterobacteria > Klebsiella)
Projected from a reference pathway through KEGG orthologs, so not all of it need apply to this organism.
Class: Genetic Information Processing > Replication and repair

Base excision repair (BER) is the predominant DNA damage repair pathway for the processing of small base lesions, derived from oxidation and alkylation damages. BER is normally defined as DNA repair initiated by lesion-specific DNA glycosylases and completed by either of the two sub-pathways: short-patch BER where only one nucleotide is replaced and long-patch BER where 2-13 nucleotides are replaced. Each sub-pathway of BER relies on the formation of protein complexes that assemble at the site of the DNA lesion and facilitate repair in a coordinated fashion. This process of complex formation appears to provide an increase in specificity and efficiency to the BER pathway, thereby facilitating the maintenance of genome integrity by preventing the accumulation of highly toxic repair intermediates.

Genes
- HR38_20310: endonuclease III [K10773; EC 3.2.2.-, 4.2.99.18]
- HR38_25720: uracil-DNA glycosylase [K03648; EC 3.2.2.27]
- HR38_01120: adenine glycosylase [K03575; EC 3.2.2.31]
- HR38_04420: formamidopyrimidine-DNA glycosylase [K10563; EC 3.2.2.23, 4.2.99.18]
- HR38_13335: endonuclease VIII [K05522; EC 3.2.2.-, 4.2.99.18]
- HR38_23330: 3-methyladenine DNA glycosylase [K01247; EC 3.2.2.21]
- HR38_04000: 3-methyladenine DNA glycosylase [K01246; EC 3.2.2.20]
- HR38_01740: formamidopyrimidine-DNA glycosylase [K03649; EC 3.2.2.28]
- HR38_16425: hypothetical protein [K01142; EC 3.1.11.2]
- HR38_23920: endonuclease IV [K01151; EC 3.1.21.2]
- HR38_05365: DNA polymerase I [K02335; EC 2.7.7.7]
- HR38_00745: ssDNA exonuclease RecJ [K07462; EC 3.1.-.-]
- ligA (HR38_24980): NAD-dependent DNA ligase LigA [K01972; EC 6.5.1.2]
- ligB (HR38_04485): NAD-dependent DNA ligase LigB [K01972; EC 6.5.1.2]
